Nitrogen metabolism in Acinetobacter baumannii ZWS1219
Subsystem of AGORA2 Acinetobacter baumannii ZWS1219, a genome-scale metabolic model of Acinetobacter baumannii ZWS1219, version 2.01. It holds 3 reactions and 2 genes.

1. nitrate reductase NADH, EC 1.7.1.1
   proton + Nicotinamide adenine dinucleotide - reduced + Nitrate -> Water + Nicotinamide adenine dinucleotide + Nitrite  (cytosol)
   Genes: 1224141.3.222_37.peg

2. nitrate reductase NADPH, EC 1.7.1.3
   proton + Nicotinamide adenine dinucleotide phosphate - reduced + Nitrate -> Water + Nicotinamide adenine dinucleotide phosphate + Nitrite  (cytosol)
   Genes: 1224141.3.222_37.peg

3. Ureidoglycolate hydrolase, EC 3.5.3.19
   Water + 2 proton + (-)-Ureidoglycolate -> Carbon dioxide + glyoxylate + 2 Ammonium  (cytosol)
   Genes: B837_RS36485